SsalmonicidaATCC50377 (maureencarey/paradigm): Transport (part 1 of 2)
Organism: an organism or community that the file does not name
142 reactions and 34 genes.
The model file names no subsystems; reactions are grouped by the subsystem or pathway that their identifiers have in BiGG, VMH, KEGG or MetaCyc, so a group may be only a fragment of its pathway.

- L-Glutamate [extracellular space] + H+ [extracellular space] => L-Glutamate [cytosol] + H+ [cytosol]. L glutamate transport via proton symport  reversible, encoded by SS50377_15381-t26_1-p1.
- H+ [extracellular space] + Myo-Inositol [extracellular space] => H+ [cytosol] + Myo-Inositol [cytosol]. Inositol transport in via proton symport, encoded by SS50377_14653-t26_1-p1.
- ATP [cytosol] + L-Carnitine [extracellular space] + H2O [cytosol] => ADP [cytosol] + L-Carnitine [cytosol] + H+ [cytosol] + Phosphate [cytosol]. L-carnitine transport via ABC system, encoded by SS50377_11419-t26_1-p1 or SS50377_14356-t26_1-p1.
- ATP [cytosol] + H2O [cytosol] + Molybdate [extracellular space] => ADP [cytosol] + H+ [cytosol] + Molybdate [cytosol] + Phosphate [cytosol]. Molybdate transport via ABC system (EC 3.6.3.29), encoded by SS50377_14280-t26_1-p1.
- ATP [cytosol] + H2O [cytosol] + Sulfate [extracellular space] => ADP [cytosol] + H+ [cytosol] + Phosphate [cytosol] + Sulfate [cytosol]. Sulfate transport via ABC system (EC 3.6.3.25), encoded by SS50377_17655-t26_1-p1.
- ATP [cytosol] + H2O [cytosol] + D-Xylose [extracellular space] => ADP [cytosol] + H+ [cytosol] + Phosphate [cytosol] + D-Xylose [cytosol]. D-xylose transport via ABC system, encoded by SS50377_11419-t26_1-p1 or SS50377_14356-t26_1-p1.
- ATP [cytosol] + H2O [cytosol] + Thiosulfate [extracellular space] => ADP [cytosol] + H+ [cytosol] + Phosphate [cytosol] + Thiosulfate [cytosol]. Thiosulfate transport via ABC system (EC 3.6.3.25), encoded by SS50377_17655-t26_1-p1.
- ATP [cytosol] + H2O [cytosol] + D-Methionine [extracellular space] => ADP [cytosol] + H+ [cytosol] + D-Methionine [cytosol] + Phosphate [cytosol]. D-methionine transport via ABC system, encoded by SS50377_11567-t26_1-p1 or SS50377_15469-t26_1-p1.
- ATP [cytosol] + Crotonobetaine [extracellular space] + H2O [cytosol] => ADP [cytosol] + Crotonobetaine [cytosol] + H+ [cytosol] + Phosphate [cytosol]. Crotonobetaine transport in via ABC system, encoded by SS50377_14356-t26_1-p1.
- ATP [cytosol] + H2O [cytosol] + Proline betaine [extracellular space] => ADP [cytosol] + H+ [cytosol] + Phosphate [cytosol] + Proline betaine [cytosol]. Proline betaine transport in via ABC system (EC 3.6.3.32), encoded by SS50377_14356-t26_1-p1.
- D-Galactose [extracellular space] + H+ [extracellular space] => D-Galactose [cytosol] + H+ [cytosol]. D galactose transport in via proton symport, encoded by SS50377_11928-t26_1-p1 or SS50377_11992-t26_1-p1 or SS50377_15381-t26_1-p1 or SS50377_17129-t26_1-p1.
- ATP [cytosol] + H2O [cytosol] + Phosphate [extracellular space] => ADP [cytosol] + H+ [cytosol] + 2 Phosphate [cytosol]. Phosphate transport via ABC system (EC 3.6.3.27), encoded by SS50377_14280-t26_1-p1.
- ATP [cytosol] + H2O [cytosol] + Spermidine [extracellular space] => ADP [cytosol] + H+ [cytosol] + Phosphate [cytosol] + Spermidine [cytosol]. Spermidine transport via ABC system (EC 3.6.3.31), encoded by SS50377_13169-t26_1-p1 or SS50377_13760-t26_1-p1 or SS50377_14356-t26_1-p1.
- ATP [cytosol] + H2O [cytosol] + Trehalose [extracellular space] => ADP [cytosol] + H+ [cytosol] + Phosphate [cytosol] + Trehalose [cytosol]. Trehalose  transport via ABC system, encoded by SS50377_14356-t26_1-p1.
- ATP [cytosol] + Iron (Fe3+) [extracellular space] + H2O [cytosol] => ADP [cytosol] + Iron (Fe3+) [cytosol] + H+ [cytosol] + Phosphate [cytosol]. Iron (III) transport via ABC system (EC 3.6.3.30), encoded by SS50377_12476-t26_1-p1 or SS50377_14280-t26_1-p1 or SS50377_16375-t26_1-p1.
- ATP [cytosol] + H2O [cytosol] + Putrescine [extracellular space] => ADP [cytosol] + H+ [cytosol] + Phosphate [cytosol] + Putrescine [cytosol]. Putrescine transport via ABC system (EC 3.6.3.31), encoded by SS50377_13169-t26_1-p1 or SS50377_14356-t26_1-p1.
- H+ [extracellular space] + D-Xylose [extracellular space] => H+ [cytosol] + D-Xylose [cytosol]. D-xylose transport in via proton symport, encoded by SS50377_11992-t26_1-p1.
- ATP [cytosol] + H2O [cytosol] + Potassium [extracellular space] + Sodium [cytosol] => ADP [cytosol] + H+ [cytosol] + Potassium [cytosol] + Sodium [extracellular space] + Phosphate [cytosol]. Na+/K+ Exchanging ATPase (EC 3.6.3.9), encoded by SS50377_16656-t26_1-p1.
- ATP [cytosol] + H2O [cytosol] + Myo-Inositol [extracellular space] => ADP [cytosol] + H+ [cytosol] + Myo-Inositol [cytosol] + Phosphate [cytosol]. Inositol transport in via ABC transport, encoded by SS50377_14356-t26_1-p1.
- ARSENOBETAINE C5H11AsO2 [extracellular space] + ATP [cytosol] + H2O [cytosol] => ADP [cytosol] + ARSENOBETAINE C5H11AsO2 [cytosol] + H+ [cytosol] + Phosphate [cytosol]. Arsenobetaine transport in via ABC system, encoded by SS50377_14356-t26_1-p1.
- ATP [cytosol] + Calcium [cytosol] + H2O [cytosol] => ADP [cytosol] + Calcium [extracellular space] + H+ [cytosol] + Phosphate [cytosol]. Calcium efflux  via ABC system (EC 3.6.3.8), encoded by SS50377_13502-t26_1-p1.
- ATP [cytosol] + Ferrichrome C24H38FeN9O11 [extracellular space] + H2O [cytosol] => ADP [cytosol] + Ferrichrome C24H38FeN9O11 [cytosol] + H+ [cytosol] + Phosphate [cytosol]. Ferrichrome transport via ABC system, encoded by SS50377_10758-t26_1-p1.
- ATP [cytosol] + Gamma-butyrobetaine [extracellular space] + H2O [cytosol] => ADP [cytosol] + Gamma-butyrobetaine [cytosol] + H+ [cytosol] + Phosphate [cytosol]. Gamma butyrobetaine transport in via ABC system, encoded by SS50377_14356-t26_1-p1.
- ATP [cytosol] + Choline [extracellular space] + H2O [cytosol] => ADP [cytosol] + Choline [cytosol] + H+ [cytosol] + Phosphate [cytosol]. Choline transport via ABC system, encoded by SS50377_11419-t26_1-p1 or SS50377_14356-t26_1-p1.
- ATP [cytosol] + Co2+ [extracellular space] + H2O [cytosol] => ADP [cytosol] + Co2+ [cytosol] + H+ [cytosol] + Phosphate [cytosol]. Cobalt transport via ABC system, encoded by SS50377_11419-t26_1-p1 or SS50377_12811-t26_1-p1.
- ATP [cytosol] + H2O [cytosol] + Maltose [extracellular space] => ADP [cytosol] + H+ [cytosol] + Maltose [cytosol] + Phosphate [cytosol]. Maltose transport via ABC system (EC 3.6.3.19), encoded by SS50377_14356-t26_1-p1.
- ATP [cytosol] + H2O [cytosol] + L-Proline [extracellular space] => ADP [cytosol] + H+ [cytosol] + Phosphate [cytosol] + L-Proline [cytosol]. L-proline transport via ABC system, encoded by SS50377_11419-t26_1-p1 or SS50377_14356-t26_1-p1.
- ATP [cytosol] + H2O [cytosol] + Zinc [extracellular space] => ADP [cytosol] + H+ [cytosol] + Phosphate [cytosol] + Zinc [cytosol]. Zinc transport via ABC system (EC 3.6.3.5), encoded by SS50377_11419-t26_1-p1.
- ATP [cytosol] + 2 Citrate [extracellular space] + Iron (Fe3+) [extracellular space] + H2O [cytosol] => ADP [cytosol] + 2 Citrate [cytosol] + Iron (Fe3+) [cytosol] + H+ [cytosol] + Phosphate [cytosol]. Iron  III  dicitrate transport via ABC system, encoded by SS50377_10758-t26_1-p1.
- ATP [cytosol] + L-Glutamine [extracellular space] + H2O [cytosol] => ADP [cytosol] + L-Glutamine [cytosol] + H+ [cytosol] + Phosphate [cytosol]. L-glutamine transport via ABC system (EC 3.6.3.21), encoded by SS50377_11419-t26_1-p1.
- ATP [cytosol] + H2O [cytosol] + Maltoheptaose [extracellular space] => ADP [cytosol] + H+ [cytosol] + Maltoheptaose [cytosol] + Phosphate [cytosol]. MALTHPabc, encoded by SS50377_14356-t26_1-p1.
- ATP [cytosol] + Ectoine [extracellular space] + H2O [cytosol] => ADP [cytosol] + Ectoine [cytosol] + H+ [cytosol] + Phosphate [cytosol]. Ecotine transport in via ABC system, encoded by SS50377_14356-t26_1-p1.
- ATP [cytosol] + Fe2+ [extracellular space] + H2O [cytosol] => ADP [cytosol] + Fe2+ [cytosol] + H+ [cytosol] + Phosphate [cytosol]. Iron (II) transport via ABC system, encoded by SS50377_16260-t26_1-p1 or SS50377_16375-t26_1-p1.
- ATP [cytosol] + Glycine betaine [extracellular space] + H2O [cytosol] => ADP [cytosol] + Glycine betaine [cytosol] + H+ [cytosol] + Phosphate [cytosol]. Glycine betaine transport via ABC system, encoded by SS50377_11419-t26_1-p1 or SS50377_14356-t26_1-p1.
- ATP [cytosol] + H2O [cytosol] + L-Methionine [extracellular space] => ADP [cytosol] + H+ [cytosol] + L-Methionine [cytosol] + Phosphate [cytosol]. L-methionine transport via ABC system, encoded by SS50377_11567-t26_1-p1 or SS50377_15469-t26_1-p1.
- ATP [cytosol] + H2O [cytosol] + Magnesium [extracellular space] => ADP [cytosol] + H+ [cytosol] + Magnesium [cytosol] + Phosphate [cytosol]. Magnesium transport via ABC system (EC 3.6.3.2), encoded by SS50377_16656-t26_1-p1.
- ATP [cytosol] + H2O [cytosol] + Manganese [extracellular space] => ADP [cytosol] + H+ [cytosol] + Manganese [cytosol] + Phosphate [cytosol]. Manganese transport via ABC system (EC 3.6.3.35), encoded by SS50377_10758-t26_1-p1 or SS50377_11419-t26_1-p1.
- ATP [cytosol] + H2O [cytosol] + Nickel [extracellular space] => ADP [cytosol] + H+ [cytosol] + Nickel [cytosol] + Phosphate [cytosol]. Nickel transport via ABC system (EC 3.6.3.24), encoded by SS50377_11649-t26_1-p1.
- ATP [cytosol] + D-Glucose [extracellular space] + H2O [cytosol] => ADP [cytosol] + D-Glucose [cytosol] + H+ [cytosol] + Phosphate [cytosol]. D-glucose transport via ABC system (EC 3.6.3.17), encoded by SS50377_14356-t26_1-p1.
- ATP [cytosol] + H2O [cytosol] + H+ [cytosol] => ADP [cytosol] + 2 H+ [extracellular space] + Phosphate [cytosol]. H+-exporting ATPase (EC 3.6.3.6), encoded by SS50377_16656-t26_1-p1.
- L-Arabinose [extracellular space] + H+ [extracellular space] => L-Arabinose [cytosol] + H+ [cytosol]. L-arabinose transport via proton symport, encoded by SS50377_11992-t26_1-p1.
- ATP [cytosol] + H2O [cytosol] + L-Rhamnose [extracellular space] => ADP [cytosol] + H+ [cytosol] + Phosphate [cytosol] + L-Rhamnose [cytosol]. L-rhamnose transport (ATP-dependent), encoded by SS50377_10758-t26_1-p1.
- ATP [cytosol] + Choline sulfate [extracellular space] + H2O [cytosol] => ADP [cytosol] + Choline sulfate [cytosol] + H+ [cytosol] + Phosphate [cytosol]. Choline sulfate transport in via ABC system, encoded by SS50377_14356-t26_1-p1.
- ATP [cytosol] + H2O [cytosol] + L methionine R oxide [extracellular space] => ADP [cytosol] + H+ [cytosol] + L methionine R oxide [cytosol] + Phosphate [cytosol]. L methionine R oxide transport via ABC system, encoded by SS50377_11567-t26_1-p1.
- ATP [cytosol] + H2O [cytosol] + L Methionine S oxide [extracellular space] => ADP [cytosol] + H+ [cytosol] + L Methionine S oxide [cytosol] + Phosphate [cytosol]. L methionine S oxide transport via ABC system, encoded by SS50377_11567-t26_1-p1.
- ATP [cytosol] + H2O [cytosol] + L-Leucine [extracellular space] => ADP [cytosol] + H+ [cytosol] + L-Leucine [cytosol] + Phosphate [cytosol]. L-leucine transport via ABC system, no gene assigned.
- ATP [cytosol] + D-Galactose [extracellular space] + H2O [cytosol] => ADP [cytosol] + D-Galactose [cytosol] + H+ [cytosol] + Phosphate [cytosol]. D-galactose transport via ABC system (EC 3.6.3.17), no gene assigned.
- ATP [cytosol] + H2O [cytosol] + Methanesulfonate [extracellular space] => ADP [cytosol] + H+ [cytosol] + Methanesulfonate [cytosol] + Phosphate [cytosol]. Methanesulfonate transport via ABC system, no gene assigned.
- H+ [extracellular space] + Manganese [extracellular space] => H+ [cytosol] + Manganese [cytosol]. Manganese transport in via proton symport, no gene assigned.
- ATP [cytosol] + H2O [cytosol] + L-Histidine [extracellular space] => ADP [cytosol] + H+ [cytosol] + L-Histidine [cytosol] + Phosphate [cytosol]. L-histidine transport via ABC system (EC 3.6.3.21), no gene assigned.
- L-Alanine [extracellular space] + ATP [cytosol] + H2O [cytosol] => ADP [cytosol] + L-Alanine [cytosol] + H+ [cytosol] + Phosphate [cytosol]. L-alanine transport via ABC system, no gene assigned.
- 2 H+ [extracellular space] + Sodium [cytosol] => 2 H+ [cytosol] + Sodium [extracellular space]. Sodium proton antiporter (H:NA is 2), no gene assigned.
- ATP [cytosol] + H2O [cytosol] + Bicarbonate [extracellular space] => ADP [cytosol] + H+ [cytosol] + Bicarbonate [cytosol] + Phosphate [cytosol]. Bicarbonate transport via ABC, no gene assigned.
- ATP [cytosol] + H2O [cytosol] + Protoheme C34H30FeN4O4 [extracellular space] => ADP [cytosol] + H+ [cytosol] + Protoheme C34H30FeN4O4 [cytosol] + Phosphate [cytosol]. Heme transport via ABC system (EC 3.6.3.41), no gene assigned.
- H+ [extracellular space] + Hexadecanoate (n-C16:0) [extracellular space] => H+ [cytosol] + Hexadecanoate (n-C16:0) [cytosol]. Hexadecanoate transport via proton symport, no gene assigned.
- ATP [cytosol] + H2O [cytosol] + Taurine C2H7NO3S [extracellular space] => ADP [cytosol] + H+ [cytosol] + Phosphate [cytosol] + Taurine C2H7NO3S [cytosol]. Taurine transport via ABC system (EC 3.6.3.36), no gene assigned.
- ADP [cytosol] + 3 H+ [extracellular space] + Phosphate [cytosol] => ATP [cytosol] + H2O [cytosol] + 2 H+ [cytosol]. ATP synthase three protons for one ATP, no gene assigned.
- ATP [cytosol] + H2O [cytosol] + 1,2-dihexadecanoyl-sn-glycerol 3-phosphate [cytosol] => ADP [cytosol] + H+ [cytosol] + 1,2-dihexadecanoyl-sn-glycerol 3-phosphate [extracellular space] + Phosphate [cytosol]. Phosphatidate transport via ABC system (n-C16:0, periplasm), encoded by SS50377_12779-t26_1-p1 or SS50377_13245-t26_1-p1 or SS50377_16376-t26_1-p1 or SS50377_19035-t26_1-p1.
- ATP [cytosol] + H2O [cytosol] + Phosphatidylserine (ditetradec-7-enoyl, n-C14:1) [cytosol] => ADP [cytosol] + H+ [cytosol] + Phosphate [cytosol] + Phosphatidylserine (ditetradec-7-enoyl, n-C14:1) [extracellular space]. Phosphatidylserine transport via ABC system (n-C14:1, periplasm), encoded by SS50377_16376-t26_1-p1.
- ATP [cytosol] + H2O [cytosol] + Phosphatidylserine (dihexadec-9-enoyl, n-C16:1) [cytosol] => ADP [cytosol] + H+ [cytosol] + Phosphate [cytosol] + Phosphatidylserine (dihexadec-9-enoyl, n-C16:1) [extracellular space]. Phosphatidylserine transport via ABC system (n-C16:1, periplasm), encoded by SS50377_16376-t26_1-p1.
- ATP [cytosol] + H2O [cytosol] + Phosphatidylethanolamine (ditetradecanoyl, n-C14:0) [cytosol] => ADP [cytosol] + H+ [cytosol] + Phosphatidylethanolamine (ditetradecanoyl, n-C14:0) [extracellular space] + Phosphate [cytosol]. Phosphatidylethanolamine transport via ABC system (n-C14:0, periplasm), encoded by SS50377_12779-t26_1-p1 or SS50377_13245-t26_1-p1 or SS50377_16376-t26_1-p1 or SS50377_19035-t26_1-p1.
- ATP [cytosol] + H2O [cytosol] + Phosphatidylethanolamine (dihexadecanoyl, n-C16:0) [cytosol] => ADP [cytosol] + H+ [cytosol] + Phosphatidylethanolamine (dihexadecanoyl, n-C16:0) [extracellular space] + Phosphate [cytosol]. Phosphatidylethanolamine transport via ABC system (n-C16:0, periplasm), encoded by SS50377_12779-t26_1-p1 or SS50377_13245-t26_1-p1 or SS50377_16376-t26_1-p1 or SS50377_19035-t26_1-p1.
- ATP [cytosol] + H2O [cytosol] + Phosphatidylethanolamine (dihexadec-9enoyl, n-C16:1) [cytosol] => ADP [cytosol] + H+ [cytosol] + Phosphatidylethanolamine (dihexadec-9enoyl, n-C16:1) [extracellular space] + Phosphate [cytosol]. Phosphatidylethanolamine transport via ABC system (n-C16:1, periplasm), encoded by SS50377_12779-t26_1-p1 or SS50377_13245-t26_1-p1 or SS50377_16376-t26_1-p1 or SS50377_19035-t26_1-p1.
- ATP [cytosol] + H2O [cytosol] + Nitrate [extracellular space] => ADP [cytosol] + H+ [cytosol] + Nitrate [cytosol] + Phosphate [cytosol]. Nitrate transport via ABC system (periplasm), encoded by SS50377_14356-t26_1-p1.
- ATP [cytosol] + H2O [cytosol] + Phosphatidylglycerol (dihexadecanoyl, n-C16:0) [cytosol] => ADP [cytosol] + H+ [cytosol] + Phosphatidylglycerol (dihexadecanoyl, n-C16:0) [extracellular space] + Phosphate [cytosol]. Phosphatidylglycerol transport via ABC system (n-C16:0, periplasm), encoded by SS50377_12779-t26_1-p1 or SS50377_13245-t26_1-p1 or SS50377_16376-t26_1-p1 or SS50377_19035-t26_1-p1.
- ATP [cytosol] + H2O [cytosol] + (O16 antigen)x4 core oligosaccharide lipid A [extracellular space] => ADP [cytosol] + H+ [cytosol] + (O16 antigen)x4 core oligosaccharide lipid A [cytosol] + Phosphate [cytosol]. O16 antigen (x4) core oligosaccharide lipid A transport via ABC system (periplasm to extracellular), encoded by SS50377_14480-t26_1-p1.
- ATP [cytosol] + H2O [cytosol] + Phosphatidylglycerol (didodecanoyl, n-C12:0) [cytosol] => ADP [cytosol] + H+ [cytosol] + Phosphatidylglycerol (didodecanoyl, n-C12:0) [extracellular space] + Phosphate [cytosol]. Phosphatidylglycerol transport via ABC system (n-C12:0, periplasm), encoded by SS50377_12779-t26_1-p1 or SS50377_13245-t26_1-p1 or SS50377_16376-t26_1-p1 or SS50377_19035-t26_1-p1.
- ATP [cytosol] + H2O [cytosol] + Phosphatidylglycerophosphate (didodecanoyl, n-C12:0) [cytosol] => ADP [cytosol] + H+ [cytosol] + Phosphatidylglycerophosphate (didodecanoyl, n-C12:0) [extracellular space] + Phosphate [cytosol]. Phosphatidylglycerophosphate transport via ABC system (n-C12:0, periplasm), encoded by SS50377_12779-t26_1-p1 or SS50377_13245-t26_1-p1 or SS50377_16376-t26_1-p1 or SS50377_19035-t26_1-p1.
- ATP [cytosol] + H2O [cytosol] + Phosphatidylglycerol (ditetradecanoyl, n-C14:0) [cytosol] => ADP [cytosol] + H+ [cytosol] + Phosphatidylglycerol (ditetradecanoyl, n-C14:0) [extracellular space] + Phosphate [cytosol]. Phosphatidylglycerol transport via ABC system (n-C14:0, periplasm), encoded by SS50377_12779-t26_1-p1 or SS50377_13245-t26_1-p1 or SS50377_16376-t26_1-p1 or SS50377_19035-t26_1-p1.
- ATP [cytosol] + H2O [cytosol] + Phosphatidylglycerophosphate (ditetradec-7-enoyl, n-C14:1) [cytosol] => ADP [cytosol] + H+ [cytosol] + Phosphatidylglycerophosphate (ditetradec-7-enoyl, n-C14:1) [extracellular space] + Phosphate [cytosol]. Phosphatidylglycerophosphate transport via ABC system (n-C14:1, periplasm), encoded by SS50377_12779-t26_1-p1 or SS50377_13245-t26_1-p1 or SS50377_16376-t26_1-p1 or SS50377_19035-t26_1-p1.
- ATP [cytosol] + H2O [cytosol] + Phosphatidylglycerol (dioctadec-11-enoyl, n-C18:1) [cytosol] => ADP [cytosol] + H+ [cytosol] + Phosphatidylglycerol (dioctadec-11-enoyl, n-C18:1) [extracellular space] + Phosphate [cytosol]. Phosphatidylglycerol transport via ABC system (n-C18:1, periplasm), encoded by SS50377_12779-t26_1-p1 or SS50377_13245-t26_1-p1 or SS50377_16376-t26_1-p1 or SS50377_19035-t26_1-p1.
- Adenosylcobalamin-phosphate [cytosol] + H2O [extracellular space] => Adenosylcobalamin [cytosol] + Phosphate [extracellular space]. Adenosylcobalamin phosphate phosphatase, encoded by SS50377_16976-t26_1-p1.
- ATP [cytosol] + H2O [cytosol] + Phosphatidylglycerophosphate (dihexadec-9-enoyl, n-C16:1) [cytosol] => ADP [cytosol] + H+ [cytosol] + Phosphatidylglycerophosphate (dihexadec-9-enoyl, n-C16:1) [extracellular space] + Phosphate [cytosol]. Phosphatidylglycerophosphate transport via ABC system (n-C16:1, periplasm), encoded by SS50377_12779-t26_1-p1 or SS50377_13245-t26_1-p1 or SS50377_16376-t26_1-p1 or SS50377_19035-t26_1-p1.
- ATP [cytosol] + H2O [cytosol] + Phosphatidylglycerophosphate (dioctadecanoyl, n-C18:0) [cytosol] => ADP [cytosol] + H+ [cytosol] + Phosphatidylglycerophosphate (dioctadecanoyl, n-C18:0) [extracellular space] + Phosphate [cytosol]. Phosphatidylglycerophosphate transport via ABC system (n-C18:0, periplasm), encoded by SS50377_12779-t26_1-p1 or SS50377_13245-t26_1-p1 or SS50377_16376-t26_1-p1 or SS50377_19035-t26_1-p1.
- ATP [cytosol] + H2O [cytosol] + Phosphatidylserine (ditetradecanoyl, n-C14:0) [cytosol] => ADP [cytosol] + H+ [cytosol] + Phosphate [cytosol] + Phosphatidylserine (ditetradecanoyl, n-C14:0) [extracellular space]. Phosphatidylserine transport via ABC system (n-C14:0, periplasm), encoded by SS50377_16376-t26_1-p1.
- ATP [cytosol] + H2O [cytosol] + Phosphatidylserine (dioctadecanoyl, n-C18:0) [cytosol] => ADP [cytosol] + H+ [cytosol] + Phosphate [cytosol] + Phosphatidylserine (dioctadecanoyl, n-C18:0) [extracellular space]. Phosphatidylserine transport via ABC system (n-C18:0, periplasm), encoded by SS50377_16376-t26_1-p1.
- ATP [cytosol] + H2O [cytosol] + 1,2-dihexadec-9-enoyl-sn-glycerol 3-phosphate [cytosol] => ADP [cytosol] + H+ [cytosol] + 1,2-dihexadec-9-enoyl-sn-glycerol 3-phosphate [extracellular space] + Phosphate [cytosol]. Phosphatidate transport via ABC system (n-C16:1, periplasm), encoded by SS50377_12779-t26_1-p1 or SS50377_13245-t26_1-p1 or SS50377_16376-t26_1-p1 or SS50377_19035-t26_1-p1.
- ATP [cytosol] + H2O [cytosol] + 1,2-dioctadecanoyl-sn-glycerol 3-phosphate [cytosol] => ADP [cytosol] + H+ [cytosol] + 1,2-dioctadecanoyl-sn-glycerol 3-phosphate [extracellular space] + Phosphate [cytosol]. Phosphatidate transport via ABC system (n-C18:0, periplasm), encoded by SS50377_12779-t26_1-p1 or SS50377_13245-t26_1-p1 or SS50377_16376-t26_1-p1 or SS50377_19035-t26_1-p1.